Pathway: Vitamin B6 metabolism - Thermosynechococcus sp. TA-1
KEGG pathway they00750
Organism: Thermosynechococcus sp. TA-1 (Prokaryotes > Bacteria > Cyanobacteriota > Thermosynechococcus)
Derived from the reference map by orthology, which does not show that the pathway is active here.
Only part of this genome's gene assignments is listed here.
Class: Metabolism > Metabolism of cofactors and vitamins

Reactions
  Pyridoxine phosphate => Pyridoxal phosphate. Pyridoxine phosphate + Oxygen <=> Hydrogen peroxide + Pyridoxal phosphate (R00278, EC 1.4.3.5). Catalysed by pyridoxamine 5'-phosphate oxidase: pdxH (JW907_00425).
  O-Phospho-4-hydroxy-L-threonine => 4-Hydroxy-L-threonine. O-Phospho-4-hydroxy-L-threonine + H2O <=> 4-Hydroxy-L-threonine + Orthophosphate (R05086, EC 4.2.3.1). Catalysed by threonine synthase: JW907_05005.
  Pyridoxine <=> Pyridoxal. Pyridoxine + Oxygen <=> Pyridoxal + Hydrogen peroxide (R01711, EC 1.4.3.5). Catalysed by pyridoxamine 5'-phosphate oxidase: pdxH.
  Pyridoxamine phosphate => Pyridoxal phosphate. Pyridoxamine phosphate + H2O + Oxygen <=> Pyridoxal phosphate + Ammonia + Hydrogen peroxide (R00277, EC 1.4.3.5). Catalysed by pyridoxamine 5'-phosphate oxidase: pdxH.
  Pyridoxamine <=> Pyridoxal. Pyridoxamine + H2O + Oxygen <=> Pyridoxal + Ammonia + Hydrogen peroxide (R01710, EC 1.4.3.5). Catalysed by pyridoxamine 5'-phosphate oxidase: pdxH.
